A KEGG organism pathway
Organism: Spiroplasma chrysopicola (Prokaryotes > Bacteria > Mycoplasmatota > Spiroplasma)
Derived from the reference map by orthology, which does not show that the pathway is active here.

[Reactions]
  Acetaldehyde => Acetyl-CoA. Acetaldehyde + CoA + NAD+ <=> Acetyl-CoA + NADH + H+ (R00228, EC 1.2.1.10). Catalysed by acetaldehyde dehydrogenase / alcohol dehydrogenase: adhE (SCHRY_v1c06700).
  1-Hydroxymethylnaphthalene => 1-Naphthaldehyde. 1-Hydroxymethylnaphthalene + NAD+ <=> 1-Naphthaldehyde + NADH + H+ (R06917, EC 1.1.1.1). Catalysed by acetaldehyde dehydrogenase / alcohol dehydrogenase: adhE.
  (2-Naphthyl)methanol => 2-Naphthaldehyde. (2-Naphthyl)methanol + NAD+ <=> 2-Naphthaldehyde + NADH + H+ (R06927, EC 1.1.1.1). Catalysed by acetaldehyde dehydrogenase / alcohol dehydrogenase: adhE.

Name of this pathway: Degradation of aromatic compounds - Spiroplasma chrysopicola
KEGG pathway scr01220
Class: Pathway map
